Pathway: Alanine, aspartate and glutamate metabolism - Xenorhabdus bovienii SS-2004
KEGG pathway xbo00250
Organism: Xenorhabdus bovienii SS-2004 (Prokaryotes > Bacteria > Enterobacteria > Xenorhabdus)
The steps and any description are KEGG's general ones. This genome's genes are matched to them by orthology.
Class: Metabolism > Amino acid metabolism

## GABA (gamma-Aminobutyrate) shunt (module M00027, partly present)
1) L-Glutamate => 4-Aminobutanoate. Reaction R00261. No gene is listed for this step.
2) 4-Aminobutanoate <=> Succinate semialdehyde. 4-Aminobutanoate + 2-Oxoglutarate <=> Succinate semialdehyde + L-Glutamate (R01648, EC 2.6.1.19). Catalysed by 4-aminobutyrate aminotransferase: goaG (XBJ1_0083).
3) Succinate semialdehyde => Succinate. Succinate semialdehyde + NAD+ + H2O <=> Succinate + NADH + H+ (R00713, EC 1.2.1.16). Catalysed by succinate-semialdehyde dehydrogenase / glutarate-semialdehyde dehydrogenase: gabD (XBJ1_0871). Alternatively: Succinate semialdehyde + NADP+ + H2O <=> Succinate + NADPH + H+ (R00714, EC 1.2.1.16, 1.2.1.79). Catalysed by succinate-semialdehyde dehydrogenase / glutarate-semialdehyde dehydrogenase: gabD.

## Further reactions
- L-Glutamate <=> Ammonia + 2-Oxoglutarate. L-Glutamate + NADP+ + H2O <=> 2-Oxoglutarate + Ammonia + NADPH + H+ (R00248, EC 1.4.1.13, 1.4.1.4). Catalysed by glutamate dehydrogenase (NADP+): gdhA (XBJ1_0091); glutamate synthase (NADPH) large chain: gltB (XBJ1_3852); glutamate synthase (NADPH) small chain: gltD (XBJ1_3851).
- L-Glutamine + 2-Oxoglutarate => L-Glutamate. 2 L-Glutamate + NADP+ <=> L-Glutamine + 2-Oxoglutarate + NADPH + H+ (R00114, EC 1.4.1.13). Catalysed by glutamate synthase (NADPH) large chain: gltB; glutamate synthase (NADPH) small chain: gltD.
- L-Glutamate => L-Glutamine. ATP + L-Glutamate + Ammonia <=> ADP + Orthophosphate + L-Glutamine (R00253, EC 6.3.1.2). Catalysed by glutamine synthetase: glnA (XBJ1_0211).
- L-Glutamine => Ammonia + L-Glutamate. L-Glutamine + H2O <=> L-Glutamate + Ammonia (R00256, EC 3.5.1.2, 6.3.5.5). Catalysed by glutaminase: yneH (XBJ1_3349); carbamoyl-phosphate synthase large subunit: carB (XBJ1_1720); carbamoyl-phosphate synthase small subunit: carA (XBJ1_1721).
- L-Glutamine => Carbamoyl phosphate. 2 ATP + L-Glutamine + HCO3- + H2O <=> 2 ADP + Orthophosphate + L-Glutamate + Carbamoyl phosphate (R00575, EC 6.3.5.5). Catalysed by carbamoyl-phosphate synthase large subunit: carB; carbamoyl-phosphate synthase small subunit: carA.
- 2-Oxoglutaramate => 2-Oxoglutarate. 2-Oxoglutaramate + H2O <=> 2-Oxoglutarate + Ammonia (R00269, EC 3.5.1.3). Catalysed by omega-amidase: yafV (XBJ1_2948).
- L-Glutamine => D-Glucosamine 6-phosphate. L-Glutamine + D-Fructose 6-phosphate <=> L-Glutamate + D-Glucosamine 6-phosphate (R00768, EC 2.6.1.16). Catalysed by glutamine---fructose-6-phosphate transaminase (isomerizing): glmS (XBJ1_0019).
- L-Glutamine => 5-Phosphoribosylamine. 5-Phosphoribosylamine + Diphosphate + L-Glutamate <=> L-Glutamine + 5-Phospho-alpha-D-ribose 1-diphosphate + H2O (R01072, EC 2.4.2.14). Catalysed by amidophosphoribosyltransferase: purF (XBJ1_2959).
- (S)-1-Pyrroline-5-carboxylate <=> L-Glutamate. (S)-1-Pyrroline-5-carboxylate + NAD+ + 2 H2O <=> L-Glutamate + NADH + H+ (R00707, EC 1.2.1.88). Catalysed by RHH-type transcriptional regulator, proline utilization regulon repressor / proline dehydrogenase / delta 1-pyrroline-5-carboxylate dehydrogenase: putA (XBJ1_1998).
- (S)-1-Pyrroline-5-carboxylate <=> L-Glutamate. (S)-1-Pyrroline-5-carboxylate + NADP+ + 2 H2O <=> L-Glutamate + NADPH + H+ (R00708, EC 1.2.1.88). Catalysed by RHH-type transcriptional regulator, proline utilization regulon repressor / proline dehydrogenase / delta 1-pyrroline-5-carboxylate dehydrogenase: putA.
- L-Alanine <=> Pyruvate. L-Alanine + 2-Oxoglutarate <=> Pyruvate + L-Glutamate (R00258, EC 2.6.1.2). Catalysed by alanine-synthesizing transaminase: yfbQ (XBJ1_2928).
- 2-Oxosuccinamate => Oxaloacetate. 2-Oxosuccinamate + H2O <=> Oxaloacetate + Ammonia (R00348, EC 3.5.1.3). Catalysed by omega-amidase: yafV.
- L-Aspartate <=> Oxaloacetate. L-Aspartate + 2-Oxoglutarate <=> Oxaloacetate + L-Glutamate (R00355, EC 2.6.1.1). Catalysed by aspartate aminotransferase: aspC (XBJ1_0796).
- L-Aspartate => L-Asparagine. ATP + L-Aspartate + Ammonia <=> AMP + Diphosphate + L-Asparagine (R00483, EC 6.3.1.1). Catalysed by aspartate--ammonia ligase: asnA (XBJ1_0034).
- L-Asparagine => L-Aspartate. L-Asparagine + H2O <=> L-Aspartate + Ammonia (R00485, EC 3.5.1.1). Catalysed by L-asparaginase: ansA (XBJ1_2448), ansB (XBJ1_0818).
- L-Aspartate => Fumarate. L-Aspartate <=> Fumarate + Ammonia (R00490, EC 4.3.1.1). Catalysed by aspartate ammonia-lyase: aspA (XBJ1_3573).
- L-Aspartate <=> D-Aspartate (R00491, EC 5.1.1.13). Catalysed by aspartate racemase: XBJ1_0108.
- L-Aspartate <=> L-Asparagine. ATP + L-Aspartate + L-Glutamine + H2O <=> AMP + Diphosphate + L-Asparagine + L-Glutamate (R00578, EC 6.3.5.4). Catalysed by asparagine synthase (glutamine-hydrolysing): XBJ1_4320, XBJ1_3770.
- L-Aspartate => N6-(1,2-Dicarboxyethyl)-AMP. GTP + IMP + L-Aspartate <=> GDP + Orthophosphate + N6-(1,2-Dicarboxyethyl)-AMP (R01135, EC 6.3.4.4). Catalysed by adenylosuccinate synthase: purA (XBJ1_0325).
- N6-(1,2-Dicarboxyethyl)-AMP => Fumarate. N6-(1,2-Dicarboxyethyl)-AMP <=> Fumarate + AMP (R01083, EC 4.3.2.2). Catalysed by adenylosuccinate lyase: purB (XBJ1_2833).
- L-Aspartate => N-Carbamoyl-L-aspartate. Carbamoyl phosphate + L-Aspartate <=> Orthophosphate + N-Carbamoyl-L-aspartate (R01397, EC 2.1.3.2). Catalysed by aspartate carbamoyltransferase catalytic subunit: pyrB (XBJ1_0400), XBJ1_0828; aspartate carbamoyltransferase regulatory subunit: pyrI (XBJ1_0393).
- L-Aspartate => N-(L-Arginino)succinate. ATP + L-Citrulline + L-Aspartate <=> AMP + Diphosphate + N-(L-Arginino)succinate (R01954, EC 6.3.4.5). Catalysed by argininosuccinate synthase: XBJ1_4269.
- N-(L-Arginino)succinate => Fumarate. N-(L-Arginino)succinate <=> Fumarate + L-Arginine (R01086, EC 4.3.2.1). Catalysed by argininosuccinate lyase: argH (XBJ1_4268).

## Compounds on the reference map, across all species
Ammonia; Pyruvate; L-Glutamate; 2-Oxoglutarate; Oxaloacetate; L-Alanine; Succinate; L-Aspartate; L-Glutamine; Fumarate; L-Asparagine; Citrate; Carbamoyl phosphate; Succinate semialdehyde; 4-Aminobutanoate; D-Glucosamine 6-phosphate; D-Aspartate; N-Carbamoyl-L-aspartate; 2-Oxoglutaramate; N-Acetyl-L-aspartate; 2-Oxosuccinamate; 5-Phosphoribosylamine; N-(L-Arginino)succinate; N6-(1,2-Dicarboxyethyl)-AMP; (S)-1-Pyrroline-5-carboxylate; N-Acetylaspartylglutamate; beta-Citryl-L-glutamate; N-Acetylaspartylglutamylglutamate

## Related pathways
- Glycolysis / Gluconeogenesis; Citrate cycle (TCA cycle); Arginine biosynthesis; Purine metabolism; Pyrimidine metabolism; Glycine, serine and threonine metabolism; Monobactam biosynthesis; Lysine biosynthesis; Arginine and proline metabolism; Histidine metabolism; beta-Alanine metabolism; Cyanoamino acid metabolism; D-Amino acid metabolism; Glutathione metabolism; Amino sugar and nucleotide sugar metabolism; Pyruvate metabolism; Glyoxylate and dicarboxylate metabolism; Butanoate metabolism; C5-Branched dibasic acid metabolism; Nicotinate and nicotinamide metabolism; Pantothenate and CoA biosynthesis; Porphyrin metabolism; Nitrogen metabolism
